AGORA2 Escherichia coli MS 119 7: Beta-alanine metabolism
Organism: Escherichia coli MS 119 7
8 reactions and 20 genes.

1. Aminobutyraldehyde Dehydrogenase, EC 1.2.1.-, 1.2.1.19, 1.2.1.3
   4-Aminobutanal + Water + Nicotinamide adenine dinucleotide → 4-Aminobutanoate + 2 proton + Nicotinamide adenine dinucleotide - reduced  (cytosol)
   Genes: (WP_001075711.1 or WP_000115957.1 or WP_000153502.1 or WP_000138608.1 or WP_000183978.1) or HMPREF9346_RS09745 or (WP_001289162.1 or WP_000799956.1 or HMPREF9346_RS11830) or HMPREF9346_RS09620
   Rhea 19108; KEGG R02549; MetaNetX MNXR95191

2. 4-Aminobutyraldehyde:nad[c]+ oxidoreductase, EC 1.2.1.3
   4-Aminobutanal + Water + Nicotinamide adenine dinucleotide phosphate ⇌ 4-Aminobutanoate + 2 proton + Nicotinamide adenine dinucleotide phosphate - reduced  (cytosol)
   Genes: WP_000115957.1 or WP_001075711.1 or WP_000153502.1 or WP_000183978.1 or WP_000138608.1
   MetaNetX MNXR14923

3. Aspartate 1-Decarboxylase, EC 4.1.1.11, 4.1.1.15
   L-aspartate + proton → beta-alanine + Carbon dioxide  (cytosol)
   Genes: 679206.4.4850.peg
   Rhea 19500; KEGG R00489; MetaNetX MNXR96077

4. beta-Alanyl-N(pai)-methyl-L-histidine hydrolase
   Anserine + Water ⇌ 3-Methylhistidine + beta-alanine  (cytosol)
   Genes: WP_000444561.1

5. N-(D-1-carboxyethyl)-beta-alanine:NAD+ oxidoreductase(beta-alanine-forming)
   beta-Alanopine + Water + Nicotinamide adenine dinucleotide ⇌ beta-alanine + proton + Nicotinamide adenine dinucleotide - reduced + Pyruvate  (cytosol)
   Genes: WP_000624375.1 or HMPREF9346_RS0123740

6. N-Acetyl-beta-alanine amidohydrolase
   Water + N-Acetyl-beta-alanine ⇌ Acetate + beta-alanine  (cytosol)
   Genes: HMPREF9346_RS02925 or HMPREF9346_RS00115 or WP_000630954.1 or WP_001326138.1

7. beta-Alanyl-CoA cmmonia-lyase
   beta-Alanyl-CoA ⇌ proton + Ammonium + acryloyl-CoA(4-)  (cytosol)
   Genes: HMPREF9346_RS04875 or WP_001230068.1

8. Beta-Aminopropion Aldehyde:NAD+ Oxidoreductase
   beta-Aminopropion aldehyde + Water + Nicotinamide adenine dinucleotide → beta-alanine + 2 proton + Nicotinamide adenine dinucleotide - reduced  (cytosol)
   Genes: (WP_000138608.1 or WP_000183978.1 or WP_001075711.1 or WP_000115957.1 or WP_000153502.1) or HMPREF9346_RS09620
   MetaNetX MNXR95891

Genes: WP_001075711.1, WP_000115957.1, WP_000153502.1, WP_000138608.1, WP_000183978.1, HMPREF9346_RS09745, WP_001289162.1, WP_000799956.1, HMPREF9346_RS11830, HMPREF9346_RS09620, 679206.4.4850.peg, HMPREF9346_RS04875, WP_001230068.1, WP_000444561.1, WP_000624375.1, HMPREF9346_RS0123740, HMPREF9346_RS02925, HMPREF9346_RS00115, WP_000630954.1, WP_001326138.1